One subsystem of MegaModel for ASV00071;seqs=462564;samples=479 from 1 members (ModelSEED/MicrobiomeNotebooks), a genome-scale metabolic model of Coprococcus comes ATCC 27758: 161 reactions and 17 genes (part 2 of 2).
The model file names no subsystems; reactions are grouped by the subsystem or pathway that their identifiers have in BiGG, VMH, KEGG or MetaCyc, so a group may be only a fragment of its pathway.

79. diacylglycerol kinase (n-C14:1), EC 2.7.1.107
   1,2-Diacyl-sn-glycerol (ditetradec-7-enoyl, n-C14:1) + ATP -> ADP + proton + 1,2-ditetradec-7-enoyl-sn-glycerol 3-phosphate  (cytosol)
   Genes: 470146.3.peg.450
   MetaNetX MNXR94181

80. CDP-diacylglycerol synthetase (n-C14:1), EC 2.7.7.41
   CTP + proton + 1,2-ditetradec-7-enoyl-sn-glycerol 3-phosphate -> CDP-1,2-ditetradec-7-enoylglycerol + Diphosphate  (cytosol)
   Genes: 470146.3.peg.1753
   MetaNetX MNXR68649

81. Phosphatidylglycerol synthase (n-C14:1), EC 2.7.8.5
   CDP-1,2-ditetradec-7-enoylglycerol + Glycerol 3-phosphate -> Phosphatidylglycerophosphate (ditetradec-7-enoyl, n-C14:1) + CMP + proton  (cytosol)
   Genes: 470146.3.peg.3028
   MetaNetX MNXR69694

82. Phosphatidylserine syntase (n-C14:1), EC 2.7.8.8
   CDP-1,2-ditetradec-7-enoylglycerol + L-serine -> CMP + proton + phosphatidylserine (ditetradec-7-enoyl, n-C14:1)  (cytosol)
   Genes: 470146.3.peg.1884
   MetaNetX MNXR69814

83. Phosphatidylserine decarboxylase (n-C14:1), EC 4.1.1.65
   phosphatidylserine (ditetradec-7-enoyl, n-C14:1) + proton -> phosphatidylethanolamine (ditetradec-7-enoyl, n-C14:1) + Carbon dioxide  (cytosol)
   Genes: 470146.3.peg.1885
   MetaNetX MNXR94266

84. diacylglycerol kinase (n-C16:0), EC 2.7.1.107
   1,2-Diacyl-sn-glycerol (dihexadecanoyl, n-C16:0) + ATP -> ADP + proton + 1,2-dihexadecanoyl-sn-glycerol 3-phosphate  (cytosol)
   Genes: 470146.3.peg.450
   MetaNetX MNXR82117

85. diacylglycerol kinase (n-C16:1), EC 2.7.1.107
   1,2-Diacyl-sn-glycerol (dihexadec-9-enoyl, n-C16:1) + ATP -> ADP + proton + 1,2-dihexadec-9-enoyl-sn-glycerol 3-phosphate  (cytosol)
   Genes: 470146.3.peg.450
   MetaNetX MNXR94182

86. CDP-diacylglycerol synthetase (n-C16:1), EC 2.7.7.41
   CTP + proton + 1,2-dihexadec-9-enoyl-sn-glycerol 3-phosphate -> CDP-1,2-dihexadec-9-enoylglycerol + Diphosphate  (cytosol)
   Genes: 470146.3.peg.1753
   MetaNetX MNXR68652

87. Phosphatidylglycerol synthase (n-C16:1), EC 2.7.8.5
   CDP-1,2-dihexadec-9-enoylglycerol + Glycerol 3-phosphate -> Phosphatidylglycerophosphate (dihexadec-9-enoyl, n-C16:1) + CMP + proton  (cytosol)
   Genes: 470146.3.peg.3028
   MetaNetX MNXR69697

88. Phosphatidylserine syntase (n-C16:1), EC 2.7.8.8
   CDP-1,2-dihexadec-9-enoylglycerol + L-serine -> CMP + proton + phosphatidylserine (dihexadec-9-enoyl, n-C16:1)  (cytosol)
   Genes: 470146.3.peg.1884
   MetaNetX MNXR69816

89. Phosphatidylserine decarboxylase (n-C16:1), EC 4.1.1.65
   phosphatidylserine (dihexadec-9-enoyl, n-C16:1) + proton -> phosphatidylethanolamine (dihexadec-9enoyl, n-C16:1) + Carbon dioxide  (cytosol)
   Genes: 470146.3.peg.1885
   MetaNetX MNXR84036

90. diacylglycerol kinase (n-C18:0), EC 2.7.1.107
   1,2-Diacyl-sn-glycerol (dioctadecanoyl, n-C18:0) + ATP -> ADP + proton + 1,2-dioctadecanoyl-sn-glycerol 3-phosphate  (cytosol)
   Genes: 470146.3.peg.450
   MetaNetX MNXR94183

91. diacylglycerol kinase (n-C18:1), EC 2.7.1.107
   1,2-Diacyl-sn-glycerol (dioctadec-11-enoyl, n-C18:1) + ATP -> ADP + proton + 1,2-dioctadec-11-enoyl-sn-glycerol 3-phosphate  (cytosol)
   Genes: 470146.3.peg.450
   MetaNetX MNXR94184

92. CDP-diacylglycerol synthetase (n-C18:1), EC 2.7.7.41
   CTP + proton + 1,2-dioctadec-11-enoyl-sn-glycerol 3-phosphate -> CDP-1,2-dioctadec-11-enoylglycerol + Diphosphate  (cytosol)
   Genes: 470146.3.peg.1753
   MetaNetX MNXR68654

93. Phosphatidylglycerol synthase (n-C18:1), EC 2.7.8.5
   CDP-1,2-dioctadec-11-enoylglycerol + Glycerol 3-phosphate -> Phosphatidylglycerophosphate (dioctadec-11-enoyl, n-C18:1) + CMP + proton  (cytosol)
   Genes: 470146.3.peg.3028
   MetaNetX MNXR69699

94. Phosphatidylserine syntase (n-C18:1), EC 2.7.8.8
   CDP-1,2-dioctadec-11-enoylglycerol + L-serine -> CMP + proton + phosphatidylserine (dioctadec-11-enoyl, n-C18:1)  (cytosol)
   Genes: 470146.3.peg.1884
   MetaNetX MNXR69818

95. Phosphatidylserine decarboxylase (n-C18:1), EC 4.1.1.65
   phosphatidylserine (dioctadec-11-enoyl, n-C18:1) + proton -> phosphatidylethanolamine (dioctadec-11-enoyl, n-C18:1) + Carbon dioxide  (cytosol)
   Genes: 470146.3.peg.1885
   MetaNetX MNXR69807

96. Glycerophosphodiester Phosphodiesterase (Glycerophosphocholine), EC 3.1.4.2, 3.1.4.46
   sn-Glycero-3-phosphocholine + Water -> Choline + Glycerol 3-phosphate + proton  (cytosol)
   Genes: 470146.3.peg.2334 or 470146.3.peg.915
   Rhea 16064; KEGG R01030; MetaNetX MNXR100410

97. glycerol-3-phosphate acyltransferase (C12:0), EC 2.3.1.15
   Glycerol 3-phosphate + Dodecanoyl-ACP (n-C12:0ACP) -> 1-acyl-sn-glycerol 3-phosphate(2-) + acyl carrier protein  (cytosol)
   Genes: 470146.3.peg.1682 and 470146.3.peg.1683 and 470146.3.peg.2937
   MetaNetX MNXR55513

98. 1-tetradecanoyl-sn-glycerol 3-phosphate O-acyltransferase (n-C12:0), EC 2.3.1.51
   1-acyl-sn-glycerol 3-phosphate(2-) + Dodecanoyl-ACP (n-C12:0ACP) -> 1,2-didodecanoyl-sn-glycerol 3-phosphate + acyl carrier protein  (cytosol)
   Genes: 470146.3.peg.1333 or 470146.3.peg.239
   MetaNetX MNXR68311

99. Lysophospholipase L1 (2-acylglycerophosphotidate, n-C12:0), EC 3.1.1.5
   1-acyl-sn-glycerol 3-phosphate(2-) + Water -> laurate + Glycerol 3-phosphate + proton  (cytosol)
   Genes: 470146.3.peg.2053
   MetaNetX MNXR3269

100. glycerol-3-phosphate acyltransferase (C14:0), EC 2.3.1.15
   Glycerol 3-phosphate + Myristoyl-ACP (n-C14:0ACP) -> 1-tetradecanoyl-sn-glycerol 3-phosphate + acyl carrier protein  (cytosol)
   Genes: 470146.3.peg.1682 and 470146.3.peg.1683 and 470146.3.peg.2937
   MetaNetX MNXR69065

101. 1-tetradecanoyl-sn-glycerol 3-phosphate O-acyltransferase (n-C14:0), EC 2.3.1.51
   1-tetradecanoyl-sn-glycerol 3-phosphate + Myristoyl-ACP (n-C14:0ACP) -> acyl carrier protein + 1,2-ditetradecanoyl-sn-glycerol 3-phosphate  (cytosol)
   Genes: 470146.3.peg.1333 or 470146.3.peg.239
   MetaNetX MNXR81582

102. Lysophospholipase L1 (2-acylglycerophosphotidate, n-C14:0), EC 3.1.1.5
   1-tetradecanoyl-sn-glycerol 3-phosphate + Water -> tetradecanoate (n-C14:0) + Glycerol 3-phosphate + proton  (cytosol)
   Genes: 470146.3.peg.2053
   MetaNetX MNXR3270

103. glycerol-3-phosphate acyltransferase (C14:1), EC 2.3.1.15
   Glycerol 3-phosphate + cis-tetradec-7-enoyl-[acyl-carrier protein] (n-C14:1) -> 1-tetradec-7-enoyl-sn-glycerol 3-phosphate + acyl carrier protein  (cytosol)
   Genes: 470146.3.peg.1682 and 470146.3.peg.1683 and 470146.3.peg.2937
   MetaNetX MNXR69066

104. 1-tetradec-7-enoyl-sn-glycerol 3-phosphate O-acyltransferase (n-C14:1), EC 2.3.1.51
   1-tetradec-7-enoyl-sn-glycerol 3-phosphate + cis-tetradec-7-enoyl-[acyl-carrier protein] (n-C14:1) -> 1,2-ditetradec-7-enoyl-sn-glycerol 3-phosphate + acyl carrier protein  (cytosol)
   Genes: 470146.3.peg.1333 or 470146.3.peg.239
   MetaNetX MNXR68313

105. Lysophospholipase L1 (2-acylglycerophosphotidate, n-C14:1), EC 3.1.1.5
   1-tetradec-7-enoyl-sn-glycerol 3-phosphate + Water -> tetradecenoate (n-C14:1) + Glycerol 3-phosphate + proton  (cytosol)
   Genes: 470146.3.peg.2053
   MetaNetX MNXR69333

106. glycerol-3-phosphate acyltransferase (C16:0), EC 2.3.1.15
   Glycerol 3-phosphate + Palmitoyl-ACP (n-C16:0ACP) -> 1-hexadecanoyl-sn-glycerol 3-phosphate + acyl carrier protein  (cytosol)
   Genes: 470146.3.peg.1682 and 470146.3.peg.1683 and 470146.3.peg.2937
   MetaNetX MNXR69067

107. 1-hexadecanoyl-sn-glycerol 3-phosphate O-acyltransferase (n-C16:0), EC 2.3.1.51
   1-hexadecanoyl-sn-glycerol 3-phosphate + Palmitoyl-ACP (n-C16:0ACP) -> acyl carrier protein + 1,2-dihexadecanoyl-sn-glycerol 3-phosphate  (cytosol)
   Genes: 470146.3.peg.1333 or 470146.3.peg.239
   MetaNetX MNXR81583

108. Lysophospholipase L1 (2-acylglycerophosphotidate, n-C16:0), EC 3.1.1.5
   1-hexadecanoyl-sn-glycerol 3-phosphate + Water -> Hexadecanoate (n-C16:0) + Glycerol 3-phosphate + proton  (cytosol)
   Genes: 470146.3.peg.2053
   MetaNetX MNXR69334

109. glycerol-3-phosphate acyltransferase (C16:1), EC 2.3.1.15
   Glycerol 3-phosphate + cis-hexadec-9-enoyl-[acyl-carrier protein] (n-C16:1) -> 1-hexadec-9-enoyl-sn-glycerol 3-phosphate + acyl carrier protein  (cytosol)
   Genes: 470146.3.peg.1682 and 470146.3.peg.1683 and 470146.3.peg.2937
   MetaNetX MNXR82925

110. 1-hexadec-7-enoyl-sn-glycerol 3-phosphate O-acyltransferase (n-C16:1), EC 2.3.1.51
   1-hexadec-9-enoyl-sn-glycerol 3-phosphate + cis-hexadec-9-enoyl-[acyl-carrier protein] (n-C16:1) -> 1,2-dihexadec-9-enoyl-sn-glycerol 3-phosphate + acyl carrier protein  (cytosol)
   Genes: 470146.3.peg.1333 or 470146.3.peg.239
   MetaNetX MNXR81585

111. Lysophospholipase L1 (2-acylglycerophosphotidate, n-C16:1), EC 3.1.1.5
   1-hexadec-9-enoyl-sn-glycerol 3-phosphate + Water -> Hexadecenoate (n-C16:1) + Glycerol 3-phosphate + proton  (cytosol)
   Genes: 470146.3.peg.2053
   MetaNetX MNXR80380

112. glycerol-3-phosphate acyltransferase (C18:0), EC 2.3.1.15
   Glycerol 3-phosphate + Octadecanoyl-ACP (n-C18:0ACP) -> 1-octadecanoyl-sn-glycerol 3-phosphate + acyl carrier protein  (cytosol)
   Genes: 470146.3.peg.1682 and 470146.3.peg.1683 and 470146.3.peg.2937
   MetaNetX MNXR82926

113. 1-octadecanoyl-sn-glycerol 3-phosphate O-acyltransferase (n-C18:0), EC 2.3.1.51
   Octadecanoyl-ACP (n-C18:0ACP) + 1-octadecanoyl-sn-glycerol 3-phosphate -> acyl carrier protein + 1,2-dioctadecanoyl-sn-glycerol 3-phosphate  (cytosol)
   Genes: 470146.3.peg.1333 or 470146.3.peg.239
   MetaNetX MNXR81586

114. Lysophospholipase L1 (2-acylglycerophosphotidate, n-C18:0), EC 3.1.1.5
   1-octadecanoyl-sn-glycerol 3-phosphate + Water -> octadecanoate (n-C18:0) + Glycerol 3-phosphate + proton  (cytosol)
   Genes: 470146.3.peg.2053
   MetaNetX MNXR69336

115. glycerol-3-phosphate acyltransferase (C18:1), EC 2.3.1.15
   Glycerol 3-phosphate + cis-octadec-11-enoyl-[acyl-carrier protein] (n-C18:1) -> 1-octadec-11-enoyl-sn-glycerol 3-phosphate + acyl carrier protein  (cytosol)
   Genes: 470146.3.peg.1682 and 470146.3.peg.1683 and 470146.3.peg.2937
   MetaNetX MNXR82928

116. 1-octadec-7-enoyl-sn-glycerol 3-phosphate O-acyltransferase (n-C18:1), EC 2.3.1.51
   1-octadec-11-enoyl-sn-glycerol 3-phosphate + cis-octadec-11-enoyl-[acyl-carrier protein] (n-C18:1) -> 1,2-dioctadec-11-enoyl-sn-glycerol 3-phosphate + acyl carrier protein  (cytosol)
   Genes: 470146.3.peg.1333 or 470146.3.peg.239
   MetaNetX MNXR81588

117. Lysophospholipase L1 (2-acylglycerophosphotidate, n-C18:1), EC 3.1.1.5
   1-octadec-11-enoyl-sn-glycerol 3-phosphate + Water -> octadecenoate (n-C18:1) + Glycerol 3-phosphate + proton  (cytosol)
   Genes: 470146.3.peg.2053
   MetaNetX MNXR69337

118. Glycerol-3-Phosphate Dehydrogenase (NAD), EC 1.1.1.94
   Glycerol 3-phosphate + Nicotinamide adenine dinucleotide <-> Dihydroxyacetone phosphate + proton + Nicotinamide adenine dinucleotide - reduced  (cytosol)
   Genes: 470146.3.peg.2938
   MetaNetX MNXR2438

119. anteisoheptadecanoyl-Diacylglycerol kinase, EC 2.7.1.107
   1,2-Dianteisoheptadecanoyl-sn-glycerol + ATP -> ADP + proton + 1,2-dianteisoheptadecanoyl-sn-glycerol 3-phosphate (14-methyl-hexadecanoyl, anteiso-C17)  (cytosol)
   Genes: 470146.3.peg.450
   MetaNetX MNXR28711

120. anteisopentadecanoyl-Diacylglycerol kinase, EC 2.7.1.107
   1,2-Dianteisopentadecanoyl-sn-glycerol + ATP -> ADP + proton + 1,2-dianteisopentadecanoyl-sn-glycerol 3-phosphate (12-methyl-tetradecanoyl, anteiso-C15)  (cytosol)
   Genes: 470146.3.peg.450
   MetaNetX MNXR28714

121. isoheptadecanoyl-Diacylglycerol kinase, EC 2.7.1.107
   1,2-Diisoheptadecanoyl-sn-glycerol + ATP -> ADP + proton + 1,2-diisoheptadecanoyl-sn-glycerol 3-phosphate (15-methyl-hexadecanoyl, iso-C17)  (cytosol)
   Genes: 470146.3.peg.450
   MetaNetX MNXR28710

122. isohexadecanoyl-Diacylglycerol kinase, EC 2.7.1.107
   1,2-Diisohexadecanoyl-sn-glycerol + ATP -> ADP + proton + 1,2-diisohexadecanoyl-sn-glycerol 3-phosphate (14-methyl-pentadecanoyl, iso-C16)  (cytosol)
   Genes: 470146.3.peg.450
   MetaNetX MNXR28715

123. isopentadecanoyl-Diacylglycerol kinase, EC 2.7.1.107
   1,2-Diisopentadecanoyl-sn-glycerol + ATP -> ADP + proton + 1,2-diisopentadecanoyl-sn-glycerol 3-phosphate (13-methyl-tetradecanoyl, iso-C15)  (cytosol)
   Genes: 470146.3.peg.450
   MetaNetX MNXR28713

124. isotetradecanoyl-Diacylglycerol kinase, EC 2.7.1.107
   1,2-Diisotetradecanoyl-sn-glycerol + ATP -> ADP + proton + 1,2-diisotetradecanoyl-sn-glycerol 3-phosphate (12-methyl-tridecanoyl, iso-C14)  (cytosol)
   Genes: 470146.3.peg.450
   MetaNetX MNXR28712

125. Lysophospholipase L1 (2-acylglycerophosphoethanolamine, n-C12:0), EC 3.1.1.5
   1-Acyl-sn-glycero-3-phosphoethanolamine (n-C12:0) + Water -> laurate + sn-Glycero-3-phosphoethanolamine + proton  (cytosol)
   Genes: 470146.3.peg.2053
   MetaNetX MNXR94194

126. Glycerophosphodiester phosphodiesterase (Glycerophosphoethanolamine), EC 3.1.4.46
   sn-Glycero-3-phosphoethanolamine + Water -> Ethanolamine + Glycerol 3-phosphate + proton  (cytosol)
   Genes: 470146.3.peg.2334 or 470146.3.peg.915
   MetaNetX MNXR2803

127. Lysophospholipase L1 (2-acylglycerophosphoethanolamine, n-C14:0), EC 3.1.1.5
   1-Acyl-sn-glycero-3-phosphoethanolamine (n-C14:0) + Water -> sn-Glycero-3-phosphoethanolamine + proton + tetradecanoate (n-C14:0)  (cytosol)
   Genes: 470146.3.peg.2053
   MetaNetX MNXR3277

128. Lysophospholipase L1 (2-acylglycerophosphoethanolamine, n-C14:1), EC 3.1.1.5
   1-Acyl-sn-glycero-3-phosphoethanolamine (n-C14:1) + Water -> sn-Glycero-3-phosphoethanolamine + proton + tetradecenoate (n-C14:1)  (cytosol)
   Genes: 470146.3.peg.2053
   MetaNetX MNXR94195

129. Lysophospholipase L1 (2-acylglycerophosphoethanolamine, n-C16:0), EC 3.1.1.5
   1-Acyl-sn-glycero-3-phosphoethanolamine (n-C16:0) + Water -> sn-Glycero-3-phosphoethanolamine + proton + Hexadecanoate (n-C16:0)  (cytosol)
   Genes: 470146.3.peg.2053
   MetaNetX MNXR3279

130. Lysophospholipase L1 (2-acylglycerophosphoethanolamine, n-C16:1), EC 3.1.1.5
   1-Acyl-sn-glycero-3-phosphoethanolamine (n-C16:1) + Water -> sn-Glycero-3-phosphoethanolamine + proton + Hexadecenoate (n-C16:1)  (cytosol)
   Genes: 470146.3.peg.2053
   MetaNetX MNXR94196

131. Lysophospholipase L1 (2-acylglycerophosphoethanolamine, n-C18:0), EC 3.1.1.5
   1-Acyl-sn-glycero-3-phosphoethanolamine (n-C18:0) + Water -> sn-Glycero-3-phosphoethanolamine + proton + octadecanoate (n-C18:0)  (cytosol)
   Genes: 470146.3.peg.2053
   MetaNetX MNXR80382

132. Lysophospholipase L1 (2-acylglycerophosphoethanolamine, n-C18:1), EC 3.1.1.5
   1-Acyl-sn-glycero-3-phosphoethanolamine (n-C18:1) + Water -> sn-Glycero-3-phosphoethanolamine + proton + octadecenoate (n-C18:1)  (cytosol)
   Genes: 470146.3.peg.2053
   MetaNetX MNXR80383

133. Lysophospholipase L1 (2-acylglycerophosphoglycerol, n-C12:0), EC 3.1.1.5
   1-Acyl-sn-glycero-3-phosphoglycerol (n-C12:0) + Water -> laurate + Glycerophosphoglycerol + proton  (cytosol)
   Genes: 470146.3.peg.2053
   MetaNetX MNXR94197

134. Glycerophosphodiester phosphodiesterase (Glycerophosphoglycerol), EC 3.1.4.46
   Glycerophosphoglycerol + Water -> Glycerol 3-phosphate + Glycerol + proton  (cytosol)
   Genes: 470146.3.peg.2334 or 470146.3.peg.915
   MetaNetX MNXR69183

135. Lysophospholipase L1 (2-acylglycerophosphoglycerol, n-C14:0), EC 3.1.1.5
   1-Acyl-sn-glycero-3-phosphoglycerol (n-C14:0) + Water -> Glycerophosphoglycerol + proton + tetradecanoate (n-C14:0)  (cytosol)
   Genes: 470146.3.peg.2053
   MetaNetX MNXR94198

136. Lysophospholipase L1 (2-acylglycerophosphoglycerol, n-C14:1), EC 3.1.1.5
   1-Acyl-sn-glycero-3-phosphoglycerol (n-C14:1) + Water -> Glycerophosphoglycerol + proton + tetradecenoate (n-C14:1)  (cytosol)
   Genes: 470146.3.peg.2053
   MetaNetX MNXR94199

137. Lysophospholipase L1 (2-acylglycerophosphoglycerol, n-C16:0), EC 3.1.1.5
   1-Acyl-sn-glycero-3-phosphoglycerol (n-C16:0) + Water -> Glycerophosphoglycerol + proton + Hexadecanoate (n-C16:0)  (cytosol)
   Genes: 470146.3.peg.2053
   MetaNetX MNXR94200

138. Lysophospholipase L1 (2-acylglycerophosphoglycerol, n-C16:1), EC 3.1.1.5
   1-Acyl-sn-glycero-3-phosphoglycerol (n-C16:1) + Water -> Glycerophosphoglycerol + proton + Hexadecenoate (n-C16:1)  (cytosol)
   Genes: 470146.3.peg.2053
   MetaNetX MNXR94201

139. Lysophospholipase L1 (2-acylglycerophosphoglycerol, n-C18:0), EC 3.1.1.5
   1-Acyl-sn-glycero-3-phosphoglycerol (n-C18:0) + Water -> Glycerophosphoglycerol + proton + octadecanoate (n-C18:0)  (cytosol)
   Genes: 470146.3.peg.2053
   MetaNetX MNXR94202

140. Lysophospholipase L1 (2-acylglycerophosphoglycerol, n-C18:1), EC 3.1.1.5
   1-Acyl-sn-glycero-3-phosphoglycerol (n-C18:1) + Water -> Glycerophosphoglycerol + proton + octadecenoate (n-C18:1)  (cytosol)
   Genes: 470146.3.peg.2053
   MetaNetX MNXR69346

141. Lysophospholipase L2 (2-acylglycerophosphotidate, n-C12:0), EC 3.1.1.5
   2-dodecanoyl-sn-glycerol 3-phosphate + Water -> laurate + Glycerol 3-phosphate + 2 proton  (cytosol)
   Genes: 470146.3.peg.2053
   MetaNetX MNXR69347

142. Lysophospholipase L2 (2-acylglycerophosphotidate, n-C14:0), EC 3.1.1.5
   2-tetradecanoyl-sn-glycerol 3-phosphate + Water -> Glycerol 3-phosphate + 2 proton + tetradecanoate (n-C14:0)  (cytosol)
   Genes: 470146.3.peg.2053
   MetaNetX MNXR69348

143. Lysophospholipase L2 (2-acylglycerophosphotidate, n-C14:1), EC 3.1.1.5
   2-tetradec-7-enoyl-sn-glycerol 3-phosphate + Water -> Glycerol 3-phosphate + 2 proton + tetradecenoate (n-C14:1)  (cytosol)
   Genes: 470146.3.peg.2053
   MetaNetX MNXR69349

144. Lysophospholipase L2 (2-acylglycerophosphotidate, n-C16:0), EC 3.1.1.5
   2-hexadecanoyl-sn-glycerol 3-phosphate + Water -> Glycerol 3-phosphate + 2 proton + Hexadecanoate (n-C16:0)  (cytosol)
   Genes: 470146.3.peg.2053
   MetaNetX MNXR83224

145. Lysophospholipase L2 (2-acylglycerophosphotidate, n-C16:1), EC 3.1.1.5
   2-hexadec-9-enoyl-sn-glycerol 3-phosphate + Water -> Glycerol 3-phosphate + 2 proton + Hexadecenoate (n-C16:1)  (cytosol)
   Genes: 470146.3.peg.2053
   MetaNetX MNXR80385

146. Lysophospholipase L2 (2-acylglycerophosphotidate, n-C18:0), EC 3.1.1.5
   2-octadecanoyl-sn-glycerol 3-phosphate + Water -> Glycerol 3-phosphate + 2 proton + octadecanoate (n-C18:0)  (cytosol)
   Genes: 470146.3.peg.2053
   MetaNetX MNXR83225

147. Lysophospholipase L2 (2-acylglycerophosphotidate, n-C18:1), EC 3.1.1.5
   2-octadec-11-enoyl-sn-glycerol 3-phosphate + Water -> Glycerol 3-phosphate + 2 proton + octadecenoate (n-C18:1)  (cytosol)
   Genes: 470146.3.peg.2053
   MetaNetX MNXR69352

148. Lysophospholipase L2 (2-acylglycerophosphoethanolamine, n-C12:0), EC 3.1.1.5
   2-Acyl-sn-glycero-3-phosphoethanolamine (n-C12:0) + Water -> laurate + sn-Glycero-3-phosphoethanolamine + proton  (cytosol)
   Genes: 470146.3.peg.2053
   MetaNetX MNXR94217

149. Lysophospholipase L2 (2-acylglycerophosphoethanolamine, n-C14:0), EC 3.1.1.5
   2-Acyl-sn-glycero-3-phosphoethanolamine (n-C14:0) + Water -> sn-Glycero-3-phosphoethanolamine + proton + tetradecanoate (n-C14:0)  (cytosol)
   Genes: 470146.3.peg.2053
   MetaNetX MNXR3312

150. Lysophospholipase L2 (2-acylglycerophosphoethanolamine, n-C14:1), EC 3.1.1.5
   2-Acyl-sn-glycero-3-phosphoethanolamine (n-C14:1) + Water -> sn-Glycero-3-phosphoethanolamine + proton + tetradecenoate (n-C14:1)  (cytosol)
   Genes: 470146.3.peg.2053
   MetaNetX MNXR94218

151. Lysophospholipase L2 (2-acylglycerophosphoethanolamine, n-C16:0), EC 3.1.1.5
   2-Acyl-sn-glycero-3-phosphoethanolamine (n-C16:0) + Water -> sn-Glycero-3-phosphoethanolamine + proton + Hexadecanoate (n-C16:0)  (cytosol)
   Genes: 470146.3.peg.2053
   MetaNetX MNXR69370

152. Lysophospholipase L2 (2-acylglycerophosphoethanolamine, n-C16:1), EC 3.1.1.5
   2-Acyl-sn-glycero-3-phosphoethanolamine (n-C16:1) + Water -> sn-Glycero-3-phosphoethanolamine + proton + Hexadecenoate (n-C16:1)  (cytosol)
   Genes: 470146.3.peg.2053
   MetaNetX MNXR94219

153. Lysophospholipase L2 (2-acylglycerophosphoethanolamine, n-C18:0), EC 3.1.1.5
   2-Acyl-sn-glycero-3-phosphoethanolamine (n-C18:0) + Water -> sn-Glycero-3-phosphoethanolamine + proton + octadecanoate (n-C18:0)  (cytosol)
   Genes: 470146.3.peg.2053
   MetaNetX MNXR69371

154. Lysophospholipase L2 (2-acylglycerophosphoethanolamine, n-C18:1), EC 3.1.1.5
   2-Acyl-sn-glycero-3-phosphoethanolamine (n-C18:1) + Water -> sn-Glycero-3-phosphoethanolamine + proton + octadecenoate (n-C18:1)  (cytosol)
   Genes: 470146.3.peg.2053
   MetaNetX MNXR94220

155. Lysophospholipase L2 (2-acylglycerophosphoglycerol, n-C12:0), EC 3.1.1.5
   2-Acyl-sn-glycero-3-phosphoglycerol (n-C12:0) + Water -> laurate + Glycerophosphoglycerol + proton  (cytosol)
   Genes: 470146.3.peg.2053
   MetaNetX MNXR94221

156. Lysophospholipase L2 (2-acylglycerophosphoglycerol, n-C14:0), EC 3.1.1.5
   2-Acyl-sn-glycero-3-phosphoglycerol (n-C14:0) + Water -> Glycerophosphoglycerol + proton + tetradecanoate (n-C14:0)  (cytosol)
   Genes: 470146.3.peg.2053
   MetaNetX MNXR94222

157. Lysophospholipase L2 (2-acylglycerophosphoglycerol, n-C14:1), EC 3.1.1.5
   2-Acyl-sn-glycero-3-phosphoglycerol (n-C14:1) + Water -> Glycerophosphoglycerol + proton + tetradecenoate (n-C14:1)  (cytosol)
   Genes: 470146.3.peg.2053
   MetaNetX MNXR94223

158. Lysophospholipase L2 (2-acylglycerophosphoglycerol, n-C16:0), EC 3.1.1.5
   2-Acyl-sn-glycero-3-phosphoglycerol (n-C16:0) + Water -> Glycerophosphoglycerol + proton + Hexadecanoate (n-C16:0)  (cytosol)
   Genes: 470146.3.peg.2053
   MetaNetX MNXR94224

159. Lysophospholipase L2 (2-acylglycerophosphoglycerol, n-C16:1), EC 3.1.1.5
   2-Acyl-sn-glycero-3-phosphoglycerol (n-C16:1) + Water -> Glycerophosphoglycerol + proton + Hexadecenoate (n-C16:1)  (cytosol)
   Genes: 470146.3.peg.2053
   MetaNetX MNXR94225

160. Lysophospholipase L2 (2-acylglycerophosphoglycerol, n-C18:0), EC 3.1.1.5
   2-Acyl-sn-glycero-3-phosphoglycerol (n-C18:0) + Water -> Glycerophosphoglycerol + proton + octadecanoate (n-C18:0)  (cytosol)
   Genes: 470146.3.peg.2053
   MetaNetX MNXR94226

161. Lysophospholipase L2 (2-acylglycerophosphoglycerol, n-C18:1), EC 3.1.1.5
   2-Acyl-sn-glycero-3-phosphoglycerol (n-C18:1) + Water -> Glycerophosphoglycerol + proton + octadecenoate (n-C18:1)  (cytosol)
   Genes: 470146.3.peg.2053
   MetaNetX MNXR94227

Subsystem: Glycerophospholipid metabolism